One subsystem of AGORA2 Escherichia coli O26 H11 str CVM10021, a genome-scale metabolic model of Escherichia coli O26 H11 str CVM10021, version 2.01: 12 reactions and 10 genes.

reaction | equation | compartment | EC | gene rule | PMID
3-methyl-2-oxobutanoate hydroxymethyltransferase | 3-methyl-2-oxobutanoate + H2O + 5,10-Methylenetetrahydrofolate -> 2-Dehydropantoate + 5,6,7,8-Tetrahydrofolate | cytosol | 2.1.2.11 | 1165950.3.791.peg | -
2-dehydropantoate 2-reductase | 2-Dehydropantoate + H+ + NADPH -> NADP+ + (R)-Pantoate | cytosol | 1.1.1.169 | 1165950.3.1051.peg | -
pantothenate synthase | beta-alanine + ATP + (R)-Pantoate -> AMP + H+ + (R)-Pantothenate + Diphosphate | cytosol | 6.3.2.1 | 1165950.3.792.peg | -
Pantothenate Kinase | ATP + (R)-Pantothenate -> D-4-Phosphopantothenate + ADP + H+ | cytosol | 2.7.1.33 | 1165950.3.692_7.peg | -
Phosphopantothenate-Cysteine Ligase | D-4-Phosphopantothenate + ATP + L-cysteine -> N-((R)-4-Phosphopantothenoyl)-L-cysteine + AMP + H+ + Diphosphate | cytosol | 6.3.2.-, 6.3.2.5 | BC55_RS20460 | -
Phosphopantothenoylcysteine Decarboxylase | N-((R)-4-Phosphopantothenoyl)-L-cysteine + H+ -> CO2 + Pantetheine 4-phosphate | cytosol | 4.1.1.36 | 1165950.3.1405.peg | -
Phosphopantetheine Adenylyltransferase (Ec 2.7.7.3) | ATP + H+ + Pantetheine 4-phosphate -> Dephospho-CoA + Diphosphate | cytosol | - | 1165950.3.1410_15.peg | -
Dephospho Coenzyme A Kinase | ATP + Dephospho-CoA -> ADP + CoA + H+ | cytosol | 2.7.1.24 | 1165950.3.822_12.peg | -
ATP:Pantothenate 4-Phosphotransferase | ATP + pantetheine <-> ADP + H+ + Pantetheine 4-phosphate | cytosol | 2.7.1.33 | 1165950.3.692_7.peg | -
(R)-4-Phosphopantothenate:L-Cysteine Ligase Ec:6.3.2.5 | D-4-Phosphopantothenate + CTP + L-cysteine -> N-((R)-4-Phosphopantothenoyl)-L-cysteine + CMP + H+ + Diphosphate | cytosol | 6.3.2.5 | 1165950.3.1405.peg | -
acyl-carrier protein synthase | apoprotein + CoA -> acyl carrier protein + H+ + adenosine 3,5-bismonophosphate(4-) | cytosol | 2.7.8.7 | BC55_RS20900 | -
[acyl-carrier-protein] phosphodiesterase | acyl carrier protein + H2O -> apoprotein + H+ + Pantetheine 4-phosphate | cytosol | 3.1.4.14 | BC55_RS22115 | -

Genes: BC55_RS20900, BC55_RS22115, 1165950.3.822_12.peg, 1165950.3.1051.peg, 1165950.3.791.peg, 1165950.3.792.peg, 1165950.3.692_7.peg, 1165950.3.1405.peg, BC55_RS20460, 1165950.3.1410_15.peg

Subsystem: CoA synthesis